Lysine metabolism in an organism or community that the file does not name
Subsystem of SRR9274816.asm1 (Gibbons-Lab/2021_microbiome_course_data), a genome-scale metabolic model of an organism or community that the file does not name. It holds 4 reactions and 3 genes.
The model file names no subsystems; reactions are grouped by the subsystem or pathway that their identifiers have in BiGG, VMH, KEGG or MetaCyc, so a group may be only a fragment of its pathway.

1. L-aminoadipate-semialdehyde dehydrogenase (NADH) (AASAD3), EC 1.2.1.31
   L 2 Aminoadipate 6 semialdehyde + H2O + NAD+ -> L 2 Aminoadipate + 2 H+ + NADH  (cytosol)
   Rhea 12308, 12309; KEGG R03102; MetaNetX MNXR95158

2. 2 aminoadipate transaminase (AATA), EC 2.6.1.39
   2 Oxoadipate + L-Glutamate <-> L 2 Aminoadipate + 2-Oxoglutarate  (cytosol)
   Genes: k141_20_12 or k141_33_56
   Rhea 12601, 12602; KEGG R01939; MetaNetX MNXR95160

3. Glutaryl-CoA synthetase (GLCOAS), EC 6.2.1.6
   ATP + CoA + Glutarate -> ADP + Glutaryl-CoA mitochondria + Phosphate  (cytosol)
   Genes: k141_46_159
   Rhea 14169, 14170; KEGG R02402; MetaNetX MNXR100212

4. Glutaryl CoAdihydrolipoamide S succinyltransferase (GLCOASYNT), EC 2.3.1.61
   S-Glutaryldihydrolipoamide + CoA <-> Dihydrolipoamide + Glutaryl-CoA mitochondria  (cytosol)
   MetaNetX MNXR100213

Genes: k141_20_12, k141_33_56, k141_46_159